Histidine metabolism in Legionella pneumophila subsp. pneumophila ATCC 43290
Subsystem of Path2Models BMID000000141784, a genome-scale metabolic model of Legionella pneumophila subsp. pneumophila ATCC 43290. It holds 16 reactions and 17 genes.
The model assigns no subsystems; reactions are grouped by the KEGG pathway of their KEGG reaction, so a group may be only a fragment of its pathway. Arrows are two-way because the pipeline did not curate directions.

1. 4-imidazolone-5-propanoate amidohydrolase (MNXR55662_i), EC 3.5.2.7
   H(+) + H2O + 4-Imidazolone-5-propanoate <=> H(+) + N-formimidoyl-L-glutamate(1-)  (intracellular)
   Genes: lp12_0720
   KEGG R02288

2. N-Formimino-L-glutamate formiminohydrolase (MNXR33152_i), EC 3.5.3.8
   H2O + N-formimidoyl-L-glutamate(1-) <=> formamide + L-glutamate  (intracellular)
   Genes: lp12_0718
   KEGG R02285

3. 5-Amino-2-oxopentanoate:2-oxoglutarate aminotransferase (MNXR31722_i), EC 2.6.1.9
   3-(imidazol-4-yl)-2-oxopropyl phosphate(2-) + L-glutamate <=> L-histidinol phosphate(1-) + 2-oxoglutarate  (intracellular)
   Genes: lp12_1179 or lp12_1938
   KEGG R03243

4. L-Histidinol-phosphate phosphohydrolase (MNXR2969_i), EC 3.1.3.15
   L-histidinol(1+) + phosphate <=> L-histidinol phosphate(1-) + H2O  (intracellular)
   Genes: lp12_1178
   KEGG R03013

5. R04558 (MNXR31741_i), EC 2.4.2.-, 4.1.3.-
   H(+) + D-erythro-1-(imidazol-4-yl)glycerol 3-phosphate(2-) + 5-amino-1-(5-phospho-D-ribosyl)imidazole-4-carboxamide(2-) + L-glutamate <=> 5-[(5-phospho-1-deoxy-D-ribulos-1-ylimino)methylamino]-1-(5-phospho-D-ribosyl)imidazole-4-carboxamide + L-glutamine zwitterion  (intracellular)
   Genes: lp12_0759 or lp12_1175 or lp12_0760 or lp12_0785 or lp12_1177
   KEGG R04558

6. N-(5'-Phospho-D-ribosylformimino)-5-amino-1- (5''-phospho-D-ribosyl)-4-imidazolecarboxamide ketol-isomerase (MNXR4439_i), EC 5.3.1.16
   1-(5-phospho-D-ribosyl)-5-[(5-phospho-D-ribosylamino)methylideneamino]imidazole-4-carboxamide(4-) <=> 5-[(5-phospho-1-deoxy-D-ribulos-1-ylimino)methylamino]-1-(5-phospho-D-ribosyl)imidazole-4-carboxamide  (intracellular)
   Genes: lp12_1176
   KEGG R04640

7. 5-Formiminotetrahydrofolate:L-glutamate N-formiminotransferase (MNXR32839_i), EC 2.1.2.5, 4.3.1.4
   L-glutamate + 5-formimidoyltetrahydrofolate(2-) <=> N-formimidoyl-L-glutamate(1-) + (6S)-5,6,7,8-tetrahydrofolate  (intracellular)
   Genes: lp12_0718
   KEGG R02287

8. 4,5-Dihydro-4-oxo-5-imidazolepropanoate hydro-lyase (MNXR56038_i), EC 4.2.1.49
   H(+) + 4-Imidazolone-5-propanoate <=> H(+) + H2O + trans-urocanate  (intracellular)
   Genes: lp12_1317
   KEGG R02914

9. L-histidine ammonia-lyase (urocanate-forming) (MNXR2963_i), EC 4.3.1.3
   NH4(+) + trans-urocanate <=> L-histidine zwitterion  (intracellular)
   Genes: lp12_1318
   KEGG R01168

10. L-histidinal:NAD+ oxidoreductase (MNXR59227_i), EC 1.1.1.23
   H2O + L-histidinal + NAD(+) <=> 2 H(+) + NADH(2-) + L-histidine zwitterion  (intracellular)
   Genes: lp12_1180
   KEGG R01163

11. Imidazole acetaldehyde:NAD+ oxidoreductase (MNXR3098_i), EC 1.2.1.3
   2 H(+) + NADH(2-) + imidazole-4-acetate <=> imidazole-4-acetaldehyde + H2O + NAD(+)  (intracellular)
   Genes: lp12_1289
   KEGG R04065

12. L-Histidinol:NAD+ oxidoreductase (MNXR58251_i), EC 1.1.1.23
   H(+) + NADH(2-) + L-histidinal <=> L-histidinol(1+) + NAD(+)  (intracellular)
   Genes: lp12_1180
   KEGG R03012

13. 1-(5-phospho-D-ribosyl)-ATP:diphosphate phospho-alpha-D-ribosyl-transferase (MNXR55088_i), EC 2.4.2.17
   ATP + 5-phosphoribosyl diphosphate <=> diphosphate(3-) + 1-(5-phospho-D-ribosyl)-ATP  (intracellular)
   Genes: lp12_1181
   KEGG R01071

14. Phosphoribosyl-ATP pyrophosphohydrolase (MNXR4426_i), EC 3.6.1.31
   H(+) + diphosphate(3-) + 1-(5-phosphoribosyl)-5'-AMP <=> 1-(5-phospho-D-ribosyl)-ATP + H2O  (intracellular)
   Genes: lp12_1174
   KEGG R04035

15. D-erythro-1-(Imidazol-4-yl)glycerol 3-phosphate hydro-lyase (MNXR3090_i), EC 4.2.1.19
   3-(imidazol-4-yl)-2-oxopropyl phosphate(2-) + H2O <=> D-erythro-1-(imidazol-4-yl)glycerol 3-phosphate(2-)  (intracellular)
   Genes: lp12_1178
   KEGG R03457

16. 1-(5-phospho-D-ribosyl)-AMP 1,6-hydrolase (MNXR4424_i), EC 3.5.4.19
   1-(5-phospho-D-ribosyl)-5-[(5-phospho-D-ribosylamino)methylideneamino]imidazole-4-carboxamide(4-) <=> 1-(5-phosphoribosyl)-5'-AMP + H2O  (intracellular)
   Genes: lp12_1174
   KEGG R04037